L-threonine degradation III (to methylglyoxal) in an organism or community that the file does not name
Subsystem of Mada85 (Talon-Jost/SynCom), a genome-scale metabolic model of an organism or community that the file does not name. It holds 5 reactions and 2 genes.

reaction | equation | compartment | EC | gene rule | PMID
L-Threonine:NAD+ oxidoreductase | NAD + L-Threonine → H+ + NADH + L-2-Amino-acetoacetate | cytosol | 1.1.1.103 | gnl_DSMZ_unitig_0_quiver_consensus_1598489_1597446 | -
Tyramine:oxygen oxidoreductase(deaminating)(flavin-containing) | H2O + O2 + Tyramine → H2O2 + NH3 + 4-Hydroxyphenylacetaldehyde | cytosol | 1.4.3.4, 1.4.3.9 | gnl_DSMZ_unitig_0_quiver_consensus_1237589_1238872 | -
Aminoacetone:oxygen oxidoreductase(deaminating)(flavin-containing) | H2O + O2 + Aminoacetone → H2O2 + NH3 + 2-Oxopropanal | cytosol | 1.4.3.4, 1.4.3.9 | gnl_DSMZ_unitig_0_quiver_consensus_1237589_1238872 | -
Phenethylamine:oxygen oxidoreductase (deaminating) | H2O + O2 + Phenethylamine → H2O2 + NH3 + alpha-Tolualdehyde | cytosol | 1.4.3.4, 1.4.3.9 | gnl_DSMZ_unitig_0_quiver_consensus_1237589_1238872 | -
4-(2-Aminoethyl)-1,2-benzenediol:oxygen oxidoreductase(deaminating)(flavin-containing) | H2O + O2 + Dopamine → H2O2 + NH3 + Protocatechuatealdehyde | cytosol | 1.4.3.4, 1.4.3.9 | gnl_DSMZ_unitig_0_quiver_consensus_1237589_1238872 | -

Genes: gnl_DSMZ_unitig_0_quiver_consensus_1598489_1597446, gnl_DSMZ_unitig_0_quiver_consensus_1237589_1238872